v4.1.2 (Halion1/dFBA-Y.lipo): Reactions with no subsystem (part 4 of 4)
Organism: Yarrowia lipolytica
668 reactions and 183 genes.

- NAD + (R)-3-hydroxyhexanoyl-CoA => H+ + 3-oxohexanoyl-CoA + NADH in the peroxisome. 3-hydroxyacyl-CoA dehydrogenase (3-oxohexanoyl-CoA) (EC 1.1.1.n12, 4.2.1.119), encoded by YALI0E15378g. PMID 12697341. Reaction included due to bidirectional BLAST with S. cerevisiae gene, added by getModelFromHomology
- H2O + trans-oct-2-enoyl-CoA => (R)-3-hydroxyoctanoyl-CoA in the peroxisome. 2-enoyl-CoA hydratase (3-hydroxyoctanoyl-CoA) (EC 1.1.1.n12, 4.2.1.119), encoded by YALI0E15378g. PMID 12697341. Reaction included due to bidirectional BLAST with S. cerevisiae gene, added by getModelFromHomology
- NAD + (R)-3-hydroxyoctanoyl-CoA => H+ + 3-oxooctanoyl-CoA + NADH in the peroxisome. 3-hydroxyacyl-CoA dehydrogenase (3-oxooctanoyl-CoA) (EC 1.1.1.n12, 4.2.1.119), encoded by YALI0E15378g. PMID 12697341. Reaction included due to bidirectional BLAST with S. cerevisiae gene, added by getModelFromHomology
- H2O + trans-icos-2-enoyl-CoA => (R)-3-hydroxyicosanoyl-CoA in the peroxisome. 2-enoyl-CoA hydratase (3-hydroxyicosanoyl-CoA) (EC 1.1.1.n12, 4.2.1.119), encoded by YALI0E15378g. PMID 12697341. Reaction included due to bidirectional BLAST with S. cerevisiae gene, added by getModelFromHomology
- NAD + (R)-3-hydroxyicosanoyl-CoA => H+ + 3-oxoicosanoyl-CoA + NADH in the peroxisome. 3-hydroxyacyl-CoA dehydrogenase (3-oxoicosanoyl-CoA) (EC 1.1.1.n12, 4.2.1.119), encoded by YALI0E15378g. PMID 12697341. Reaction included due to bidirectional BLAST with S. cerevisiae gene, added by getModelFromHomology
- H2O + trans-docos-2-enoyl-CoA => (R)-3-hydroxydocosanoyl-CoA in the peroxisome. 2-enoyl-CoA hydratase (3-hydroxydocosanoyl-CoA) (EC 1.1.1.n12, 4.2.1.119), encoded by YALI0E15378g. PMID 12697341. Reaction included due to bidirectional BLAST with S. cerevisiae gene, added by getModelFromHomology
- NAD + (R)-3-hydroxydocosanoyl-CoA => H+ + 3-oxodocosanoyl-CoA + NADH in the peroxisome. 3-hydroxyacyl-CoA dehydrogenase (3-oxodocosanoyl-CoA) (EC 1.1.1.n12, 4.2.1.119), encoded by YALI0E15378g. PMID 12697341. Reaction included due to bidirectional BLAST with S. cerevisiae gene, added by getModelFromHomology
- H2O + trans-tetracos-2-enoyl-CoA => (R)-3-hydroxytetracosanoyl-CoA in the peroxisome. 2-enoyl-CoA hydratase (3-hydroxytetracosanoyl-CoA) (EC 1.1.1.n12, 4.2.1.119), encoded by YALI0E15378g. PMID 12697341. Reaction included due to bidirectional BLAST with S. cerevisiae gene, added by getModelFromHomology
- NAD + (R)-3-hydroxytetracosanoyl-CoA => H+ + 3-oxotetracosanoyl-CoA + NADH in the peroxisome. 3-hydroxyacyl-CoA dehydrogenase (3-oxotetracosanoyl-CoA) (EC 1.1.1.n12, 4.2.1.119), encoded by YALI0E15378g. PMID 12697341. Reaction included due to bidirectional BLAST with S. cerevisiae gene, added by getModelFromHomology
- H2O + trans-2,cis-9-hexadecadienoyl-CoA => (R)-3-hydroxy-cis-hexadec-9-enoyl-CoA in the peroxisome. 2-enoyl-CoA hydratase (3-hydroxy-cis-hexadec-9-enoyl-CoA) (EC 1.1.1.n12, 4.2.1.119), encoded by YALI0E15378g. PMID 12697341. Reaction included due to bidirectional BLAST with S. cerevisiae gene, added by getModelFromHomology
- NAD + (R)-3-hydroxy-cis-hexadec-9-enoyl-CoA => H+ + 3-oxo-cis-hexadec-9-enoyl-CoA + NADH in the peroxisome. 3-hydroxyacyl-CoA dehydrogenase (3-oxo-cis-hexadec-9-enoyl-CoA) (EC 1.1.1.n12, 4.2.1.119), encoded by YALI0E15378g. PMID 12697341. Reaction included due to bidirectional BLAST with S. cerevisiae gene, added by getModelFromHomology
- H2O + trans-2,cis-7-tetradecadienoyl-CoA => (R)-3-hydroxy-cis-tetradec-7-enoyl-CoA in the peroxisome. 2-enoyl-CoA hydratase (3-hydroxy-cis-tetradec-7-enoyl-CoA) (EC 1.1.1.n12, 4.2.1.119), encoded by YALI0E15378g. PMID 12697341. Reaction included due to bidirectional BLAST with S. cerevisiae gene, added by getModelFromHomology
- NAD + (R)-3-hydroxy-cis-tetradec-7-enoyl-CoA => H+ + 3-oxo-cis-tetradec-7-enoyl-CoA + NADH in the peroxisome. 3-hydroxyacyl-CoA dehydrogenase (3-oxo-cis-tetradec-7-enoyl-CoA) (EC 1.1.1.n12, 4.2.1.119), encoded by YALI0E15378g. PMID 12697341. Reaction included due to bidirectional BLAST with S. cerevisiae gene, added by getModelFromHomology
- H2O + trans-2,cis-5-dodecadienoyl-CoA => (R)-3-hydroxy-cis-dodec-5-enoyl-CoA in the peroxisome. 2-enoyl-CoA hydratase (3-hydroxy-cis-dodec-5-enoyl-CoA) (EC 1.1.1.n12, 4.2.1.119), encoded by YALI0E15378g. PMID 12697341. Reaction included due to bidirectional BLAST with S. cerevisiae gene, added by getModelFromHomology
- NAD + (R)-3-hydroxy-cis-dodec-5-enoyl-CoA => H+ + 3-oxo-cis-dodec-5-enoyl-CoA + NADH in the peroxisome. 3-hydroxyacyl-CoA dehydrogenase (3-oxo-cis-dodec-5-enoyl-CoA) (EC 1.1.1.n12, 4.2.1.119), encoded by YALI0E15378g. PMID 12697341. Reaction included due to bidirectional BLAST with S. cerevisiae gene, added by getModelFromHomology
- H2O + trans-2,cis-9-octadecadienoyl-CoA => (R)-3-hydroxy-cis-octadec-9-enoyl-CoA in the peroxisome. 2-enoyl-CoA hydratase (3-hydroxy-cis-octadec-9-enoyl-CoA) (EC 1.1.1.n12, 4.2.1.119), encoded by YALI0E15378g. PMID 12697341. Reaction included due to bidirectional BLAST with S. cerevisiae gene, added by getModelFromHomology
- NAD + (R)-3-hydroxy-cis-octadec-9-enoyl-CoA => H+ + 3-oxo-cis-octadec-9-enoyl-CoA + NADH in the peroxisome. 3-hydroxyacyl-CoA dehydrogenase (3-oxo-cis-octadec-9-enoyl-CoA) (EC 1.1.1.n12, 4.2.1.119), encoded by YALI0E15378g. PMID 12697341. Reaction included due to bidirectional BLAST with S. cerevisiae gene, added by getModelFromHomology
- H2O + trans-2,cis-7-hexadecadienoyl-CoA => (R)-3-hydroxy-cis-hexadec-7-enoyl-CoA in the peroxisome. 2-enoyl-CoA hydratase (3-hydroxy-cis-hexadec-7-enoyl-CoA) (EC 1.1.1.n12, 4.2.1.119), encoded by YALI0E15378g. PMID 12697341. Reaction included due to bidirectional BLAST with S. cerevisiae gene, added by getModelFromHomology
- NAD + (R)-3-hydroxy-cis-hexadec-7-enoyl-CoA => H+ + 3-oxo-cis-hexadec-7-enoyl-CoA + NADH in the peroxisome. 3-hydroxyacyl-CoA dehydrogenase (3-oxo-cis-hexadec-7-enoyl-CoA) (EC 1.1.1.n12, 4.2.1.119), encoded by YALI0E15378g. PMID 12697341. Reaction included due to bidirectional BLAST with S. cerevisiae gene, added by getModelFromHomology
- H2O + trans-2,cis-5-tetradecadienoyl-CoA => (R)-3-hydroxy-cis-tetradec-5-enoyl-CoA in the peroxisome. 2-enoyl-CoA hydratase (3-hydroxy-cis-tetradec-5-enoyl-CoA) (EC 1.1.1.n12, 4.2.1.119), encoded by YALI0E15378g. PMID 12697341. Reaction included due to bidirectional BLAST with S. cerevisiae gene, added by getModelFromHomology
- NAD + (R)-3-hydroxy-cis-tetradec-5-enoyl-CoA => H+ + 3-oxo-cis-tetradec-5-enoyl-CoA + NADH in the peroxisome. 3-hydroxyacyl-CoA dehydrogenase (3-oxo-cis-tetradec-5-enoyl-CoA) (EC 1.1.1.n12, 4.2.1.119), encoded by YALI0E15378g. PMID 12697341. Reaction included due to bidirectional BLAST with S. cerevisiae gene, added by getModelFromHomology
- malonyl-CoA [cytoplasm] <=> malonyl-CoA [endoplasmic reticulum membrane]. malonyl-CoA transport, cytoplasm-ER membrane, no gene assigned. Modeling reaction required for intercellular transport, gene unknown
- lauroyl-CoA [cytoplasm] <=> lauroyl-CoA [endoplasmic reticulum membrane]. lauroyl-CoA transport, cytoplasm-ER membrane, no gene assigned. Modeling reaction required for intercellular transport, gene unknown
- myristoyl-CoA [cytoplasm] <=> myristoyl-CoA [endoplasmic reticulum membrane]. myristoyl-CoA transport, cytoplasm-ER membrane, no gene assigned. Modeling reaction required for intercellular transport, gene unknown
- palmitoyl-CoA [cytoplasm] <=> palmitoyl-CoA [endoplasmic reticulum membrane]. palmitoyl-CoA transport, cytoplasm-ER membrane, no gene assigned. Modeling reaction required for intercellular transport, gene unknown
- palmitoleoyl-CoA [cytoplasm] <=> palmitoleoyl-CoA [endoplasmic reticulum membrane]. palmitoleoyl-CoA transport, cytoplasm-ER membrane, no gene assigned. Modeling reaction required for intercellular transport, gene unknown
- stearoyl-CoA [cytoplasm] <=> stearoyl-CoA [endoplasmic reticulum membrane]. stearoyl-CoA transport, cytoplasm-ER membrane, no gene assigned. Modeling reaction required for intercellular transport, gene unknown
- oleoyl-CoA [cytoplasm] <=> oleoyl-CoA [endoplasmic reticulum membrane]. oleoyl-CoA transport, cytoplasm-ER membrane, no gene assigned. Modeling reaction required for intercellular transport, gene unknown
- H+ [cytoplasm] <=> H+ [endoplasmic reticulum membrane]. H+ transport, cytoplasm-ER membrane, no gene assigned. Modeling reaction required for intercellular transport, gene unknown
- H2O [cytoplasm] <=> H2O [endoplasmic reticulum membrane]. H2O transport, cytoplasm-ER membrane, no gene assigned. Modeling reaction required for intercellular transport, gene unknown
- CO2 [cytoplasm] <=> CO2 [endoplasmic reticulum membrane]. CO2 transport, cytoplasm-ER membrane, no gene assigned. Modeling reaction required for intercellular transport, gene unknown
- CoA [cytoplasm] <=> CoA [endoplasmic reticulum membrane]. coenzyme A transport, cytoplasm-ER membrane, no gene assigned. Modeling reaction required for intercellular transport, gene unknown
- NADPH [cytoplasm] <=> NADPH [endoplasmic reticulum membrane]. NADPH transport, cytoplasm-ER membrane, no gene assigned. Modeling reaction required for intercellular transport, gene unknown
- NADP(+) [cytoplasm] <=> NADP(+) [endoplasmic reticulum membrane]. NADP(+) transport, cytoplasm-ER membrane, no gene assigned. Modeling reaction required for intercellular transport, gene unknown
- oxygen [cytoplasm] <=> oxygen [endoplasmic reticulum membrane]. O2 transport, cytoplasm-ER membrane, no gene assigned. Modeling reaction required for intercellular transport, gene unknown
- NADH [cytoplasm] <=> NADH [endoplasmic reticulum membrane]. NADH transport, cytoplasm-ER membrane, no gene assigned. Modeling reaction required for intercellular transport, gene unknown
- NAD [cytoplasm] <=> NAD [endoplasmic reticulum membrane]. NAD transport, cytoplasm-ER membrane, no gene assigned. Modeling reaction required for intercellular transport, gene unknown
- glycerol 3-phosphate [cytoplasm] <=> glycerol 3-phosphate [endoplasmic reticulum membrane]. glycerol 3-phosphate transport, cytoplasm-ER membrane, no gene assigned. Modeling reaction required for intercellular transport, gene unknown
- diphosphate [cytoplasm] <=> diphosphate [endoplasmic reticulum membrane]. diphosphate transport, cytoplasm-ER membrane, no gene assigned. Modeling reaction required for intercellular transport, gene unknown
- phosphate [cytoplasm] <=> phosphate [endoplasmic reticulum membrane]. phosphate transport, cytoplasm-ER membrane, no gene assigned. Modeling reaction required for intercellular transport, gene unknown
- CTP [cytoplasm] <=> CTP [endoplasmic reticulum membrane]. CTP transport, cytoplasm-ER membrane, no gene assigned. Modeling reaction required for intercellular transport, gene unknown
- CMP [cytoplasm] <=> CMP [endoplasmic reticulum membrane]. CMP transport, cytoplasm-ER membrane, no gene assigned. Modeling reaction required for intercellular transport, gene unknown
- CDP-ethanolamine [cytoplasm] <=> CDP-ethanolamine [endoplasmic reticulum membrane]. CDP-ethanolamine transport, cytoplasm-ER membrane, no gene assigned. Modeling reaction required for intercellular transport, gene unknown
- CDP-choline [cytoplasm] <=> CDP-choline [endoplasmic reticulum membrane]. CDP-choline transport, cytoplasm-ER membrane, no gene assigned. Modeling reaction required for intercellular transport, gene unknown
- ATP [cytoplasm] <=> ATP [endoplasmic reticulum membrane]. ATP transport, cytoplasm-ER membrane, no gene assigned. Modeling reaction required for intercellular transport, gene unknown
- AMP [cytoplasm] <=> AMP [endoplasmic reticulum membrane]. AMP transport, cytoplasm-ER membrane, no gene assigned. Modeling reaction required for intercellular transport, gene unknown
- lauroyl-CoA [cytoplasm] <=> lauroyl-CoA [lipid particle]. lauroyl-CoA transport, cytoplasm-lipid particle, no gene assigned. Modeling reaction required for intercellular transport, gene unknown
- myristoyl-CoA [cytoplasm] <=> myristoyl-CoA [lipid particle]. myristoyl-CoA transport, cytoplasm-lipid particle, no gene assigned. Modeling reaction required for intercellular transport, gene unknown
- palmitoyl-CoA [cytoplasm] <=> palmitoyl-CoA [lipid particle]. palmitoyl-CoA transport, cytoplasm-lipid particle, no gene assigned. Modeling reaction required for intercellular transport, gene unknown
- palmitoleoyl-CoA [cytoplasm] <=> palmitoleoyl-CoA [lipid particle]. palmitoleoyl-CoA transport, cytoplasm-lipid particle, no gene assigned. Modeling reaction required for intercellular transport, gene unknown
- stearoyl-CoA [cytoplasm] <=> stearoyl-CoA [lipid particle]. stearoyl-CoA transport, cytoplasm-lipid particle, no gene assigned. Modeling reaction required for intercellular transport, gene unknown
- oleoyl-CoA [cytoplasm] <=> oleoyl-CoA [lipid particle]. oleoyl-CoA transport, cytoplasm-lipid particle, no gene assigned. Modeling reaction required for intercellular transport, gene unknown
- glycerol 3-phosphate [cytoplasm] <=> glycerol 3-phosphate [lipid particle]. glycerol 3-phosphate transport, cytoplasm-lipid particle, no gene assigned. Modeling reaction required for intercellular transport, gene unknown
- NADPH [cytoplasm] <=> NADPH [lipid particle]. NADPH transport, cytoplasm-lipid particle, no gene assigned. Modeling reaction required for intercellular transport, gene unknown
- NADP(+) [cytoplasm] <=> NADP(+) [lipid particle]. NADP(+) transport, cytoplasm-lipid particle, no gene assigned. Modeling reaction required for intercellular transport, gene unknown
- ATP [cytoplasm] <=> ATP [lipid particle]. ATP transport, cytoplasm-lipid particle, no gene assigned. Modeling reaction required for intercellular transport, gene unknown
- AMP [cytoplasm] <=> AMP [lipid particle]. AMP transport, cytoplasm-lipid particle, no gene assigned. Modeling reaction required for intercellular transport, gene unknown
- diphosphate [cytoplasm] <=> diphosphate [lipid particle]. diphosphate transport, cytoplasm-lipid particle, no gene assigned. Modeling reaction required for intercellular transport, gene unknown
- H2O [cytoplasm] <=> H2O [lipid particle]. H2O transport, cytoplasm-lipid particle, no gene assigned. Modeling reaction required for intercellular transport, gene unknown
- glycerol [lipid particle] <=> glycerol [cytoplasm]. glycerol transport, lipid particle-cytoplasm, no gene assigned. Modeling reaction required for intercellular transport, gene unknown
- glycerol [cytoplasm] => glycerol [extracellular]. glycerol transport via channel, encoded by YALI0E05665g or YALI0F00462g. Reaction included due to orthology with S. cerevisiae gene, added by getModelFromHomology
- glycerol [extracellular] + H+ [extracellular] => glycerol [cytoplasm] + H+ [cytoplasm]. glycerol transport, encoded by YALI0E30283g. PMID 15703210, 21623372. Reaction included due to orthology and bidirectional BLAST with S. cerevisiae gene, added by getModelFromHomology
- glycerol [mitochondrial membrane] <=> glycerol [cytoplasm]. glycerol transport, mm - cy, no gene assigned. Added via addRxnsGenesMets()
- ATP [cytoplasm] <=> ATP [cell envelope]. ATP transport, cytoplasm-cell envelope, no gene assigned. Modeling reaction required for intercellular transport, gene unknown
- ADP [cytoplasm] <=> ADP [cell envelope]. ADP transport, cytoplasm-cell envelope, no gene assigned. Modeling reaction required for intercellular transport, gene unknown
- H+ [cytoplasm] <=> H+ [cell envelope]. H+ transport, cytoplasm-cell envelope, no gene assigned. Modeling reaction required for intercellular transport, gene unknown
- H2O [cytoplasm] <=> H2O [cell envelope]. H2O transport, cytoplasm-cell envelope, no gene assigned. Modeling reaction required for intercellular transport, gene unknown
- phosphate [cytoplasm] <=> phosphate [cell envelope]. phosphate transport, cytoplasm-cell envelope, no gene assigned. Modeling reaction required for intercellular transport, gene unknown
- icosanoyl-CoA [cell envelope] <=> icosanoyl-CoA [cytoplasm]. icosanoyl-CoA transport, cell envelope-cytoplasm, no gene assigned. Modeling reaction required for intercellular transport, gene unknown
- icosanoyl-CoA [cytoplasm] <=> icosanoyl-CoA [endoplasmic reticulum membrane]. icosanoyl-CoA transport, cytoplasm-ER membrane, no gene assigned. Modeling reaction required for intercellular transport, gene unknown
- tetracosanoyl-CoA [cell envelope] <=> tetracosanoyl-CoA [cytoplasm]. tetracosanoyl-CoA transport, cell envelope-cytoplasm, no gene assigned. Modeling reaction required for intercellular transport, gene unknown
- tetracosanoyl-CoA [cytoplasm] <=> tetracosanoyl-CoA [endoplasmic reticulum]. tetracosanoyl-CoA transport, no gene assigned. Modeling reaction required for intercellular transport, gene unknown
- tetracosanoyl-CoA [cytoplasm] <=> tetracosanoyl-CoA [endoplasmic reticulum membrane]. tetracosanoyl-CoA transport, cytoplasm-ER membrane, no gene assigned. Modeling reaction required for intercellular transport, gene unknown
- CoA + ATP + lignoceric acid <=> tetracosanoyl-CoA + AMP + diphosphate in the endoplasmic reticulum membrane. fatty-acid--CoA ligase (lignoceric acid), ER membrane, encoded by YALI0E16016g. PMID 22345606. Reaction included due to orthology and bidirectional BLAST with S. cerevisiae gene, added by getModelFromHomology
- tetracosanoyl-CoA [lipid particle] <=> tetracosanoyl-CoA [cytoplasm]. tetracosanoyl-CoA transport, lipid particle-cytoplasm, no gene assigned. Modeling reaction required for intercellular transport, gene unknown
- hexacosanoyl-CoA [cell envelope] <=> hexacosanoyl-CoA [cytoplasm]. hexacosanoyl-CoA transport, cell envelope-cytoplasm, no gene assigned. Modeling reaction required for intercellular transport, gene unknown
- hexacosanoyl-CoA [cytoplasm] <=> hexacosanoyl-CoA [endoplasmic reticulum]. hexacosanoyl-CoA transport, no gene assigned. Modeling reaction required for intercellular transport, gene unknown
- hexacosanoyl-CoA [cytoplasm] <=> hexacosanoyl-CoA [endoplasmic reticulum membrane]. hexacosanoyl-CoA transport, cytoplasm-ER membrane, no gene assigned. Modeling reaction required for intercellular transport, gene unknown
- CoA + ATP + cerotic acid <=> hexacosanoyl-CoA + AMP + diphosphate in the endoplasmic reticulum membrane. fatty-acid--CoA ligase (cerotic acid), ER membrane, encoded by YALI0E16016g. PMID 22345606. Reaction included due to orthology and bidirectional BLAST with S. cerevisiae gene, added by getModelFromHomology
- hexacosanoyl-CoA [lipid particle] <=> hexacosanoyl-CoA [cytoplasm]. hexacosanoyl-CoA transport, lipid particle-cytoplasm, no gene assigned. Modeling reaction required for intercellular transport, gene unknown
- H2O [cytoplasm] <=> H2O [vacuolar membrane]. H2O transport, cytoplasm-vacuolar membrane, no gene assigned. Modeling reaction required for intercellular transport, gene unknown
- phosphate [cytoplasm] <=> phosphate [vacuolar membrane]. phosphate transport, cytoplasm-vacuolar membrane, no gene assigned. Modeling reaction required for intercellular transport, gene unknown
- H+ [cytoplasm] <=> H+ [vacuolar membrane]. H+ transport, cytoplasm-vacuolar membrane, no gene assigned. Modeling reaction required for intercellular transport, gene unknown
- ATP [cytoplasm] <=> ATP [vacuolar membrane]. ATP transport, cytoplasm-vacuolar membrane, no gene assigned. Modeling reaction required for intercellular transport, gene unknown
- ADP [cytoplasm] <=> ADP [vacuolar membrane]. ADP transport, cytoplasm-vacuolar membrane, no gene assigned. Modeling reaction required for intercellular transport, gene unknown
- CO2 [cytoplasm] <=> CO2 [vacuolar membrane]. carbon dioxide transport, cytoplasm-vacuolar membrane, no gene assigned. Modeling reaction required for intercellular transport, gene unknown
- H2O [cytoplasm] <=> H2O [Golgi membrane]. H2O transport, cytoplasm-Golgi membrane, no gene assigned. Modeling reaction required for intercellular transport, gene unknown
- phosphate [cytoplasm] <=> phosphate [Golgi membrane]. phosphate transport, cytoplasm-Golgi membrane, no gene assigned. Modeling reaction required for intercellular transport, gene unknown
- H+ [cytoplasm] <=> H+ [Golgi membrane]. H+ transport, cytoplasm-Golgi membrane, no gene assigned. Modeling reaction required for intercellular transport, gene unknown
- CO2 [cytoplasm] <=> CO2 [Golgi membrane]. carbon dioxide transport, cytoplasm-Golgi membrane, no gene assigned. Modeling reaction required for intercellular transport, gene unknown
- ATP [cytoplasm] <=> ATP [Golgi membrane]. ATP transport, cytoplasm-Golgi membrane, no gene assigned. Modeling reaction required for intercellular transport, gene unknown
- ADP [cytoplasm] <=> ADP [Golgi membrane]. ADP transport, cytoplasm-Golgi membrane, no gene assigned. Modeling reaction required for intercellular transport, gene unknown
- H2O [cytoplasm] <=> H2O [mitochondrial membrane]. H2O transport, cytoplasm-mitochondrial membrane, no gene assigned. Modeling reaction required for intercellular transport, gene unknown
- CO2 [cytoplasm] <=> CO2 [mitochondrial membrane]. carbon dioxide transport, cytoplasm-mitochondrial membrane, no gene assigned. Modeling reaction required for intercellular transport, gene unknown
- palmitoleoyl-CoA [cytoplasm] <=> palmitoleoyl-CoA [mitochondrial membrane]. palmitoleoyl-CoA transport, cytoplasm-mitochondrial membrane, no gene assigned. Modeling reaction required for intercellular transport, gene unknown
- oleoyl-CoA [cytoplasm] <=> oleoyl-CoA [mitochondrial membrane]. oleoyl-CoA transport, cytoplasm-mitochondrial membrane, no gene assigned. Modeling reaction required for intercellular transport, gene unknown
- CoA [mitochondrial membrane] <=> CoA [cytoplasm]. coenzyme A transport, mitochondrial membrane-cytoplasm, no gene assigned. Modeling reaction required for intercellular transport, gene unknown
- ergosteryl palmitoleate [endoplasmic reticulum membrane] <=> ergosteryl palmitoleate [lipid particle]. ergosteryl palmitoleate transport, ER membrane-lipid particle, no gene assigned. Modeling reaction required for intercellular transport, gene unknown
- ergosteryl oleate [endoplasmic reticulum membrane] <=> ergosteryl oleate [lipid particle]. ergosteryl oleate transport, ER membrane-lipid particle, no gene assigned. Modeling reaction required for intercellular transport, gene unknown
- episteryl palmitoleate [endoplasmic reticulum membrane] <=> episteryl palmitoleate [lipid particle]. episteryl palmitoleate transport, ER membrane-lipid particle, no gene assigned. Modeling reaction required for intercellular transport, gene unknown
- H2O + episteryl palmitoleate => H+ + palmitoleate + episterol in the lipid particle. episteryl ester hydrolase (16:1), lipid particle (EC 3.1.1.13), encoded by YALI0E00528g or YALI0E32035g. PMID 16835446. Reaction included due to orthology and bidirectional BLAST with S. cerevisiae gene, added by getModelFromHomology
- episteryl oleate [endoplasmic reticulum membrane] <=> episteryl oleate [lipid particle]. episteryl oleate transport, ER membrane-lipid particle, no gene assigned. Modeling reaction required for intercellular transport, gene unknown
- H2O + episteryl oleate => H+ + oleate + episterol in the lipid particle. episteryl ester hydrolase (18:1), lipid particle (EC 3.1.1.13), encoded by YALI0E00528g or YALI0E32035g. PMID 16835446. Reaction included due to orthology and bidirectional BLAST with S. cerevisiae gene, added by getModelFromHomology
- fecosteryl palmitoleate [endoplasmic reticulum membrane] <=> fecosteryl palmitoleate [lipid particle]. fecosteryl palmitoleate transport, ER membrane-lipid particle, no gene assigned. Modeling reaction required for intercellular transport, gene unknown
- H2O + fecosteryl palmitoleate => fecosterol + H+ + palmitoleate in the lipid particle. fecosteryl ester hydrolase (16:1), lipid particle (EC 3.1.1.13), encoded by YALI0E00528g or YALI0E32035g. PMID 16835446. Reaction included due to orthology and bidirectional BLAST with S. cerevisiae gene, added by getModelFromHomology
- fecosteryl oleate [endoplasmic reticulum membrane] <=> fecosteryl oleate [lipid particle]. fecosteryl oleate transport, ER membrane-lipid particle, no gene assigned. Modeling reaction required for intercellular transport, gene unknown
- H2O + fecosteryl oleate => fecosterol + H+ + oleate in the lipid particle. fecosteryl ester hydrolase (18:1), lipid particle (EC 3.1.1.13), encoded by YALI0E00528g or YALI0E32035g. PMID 16835446. Reaction included due to orthology and bidirectional BLAST with S. cerevisiae gene, added by getModelFromHomology
- lanosteryl palmitoleate [endoplasmic reticulum membrane] <=> lanosteryl palmitoleate [lipid particle]. lanosteryl palmitoleate transport, ER membrane-lipid particle, no gene assigned. Modeling reaction required for intercellular transport, gene unknown
- H2O + lanosteryl palmitoleate => H+ + palmitoleate + lanosterol in the lipid particle. lanosteryl ester hydrolase (16:1), lipid particle (EC 3.1.1.13), encoded by YALI0E00528g or YALI0E32035g. PMID 16835446. Reaction included due to orthology and bidirectional BLAST with S. cerevisiae gene, added by getModelFromHomology
- lanosteryl oleate [endoplasmic reticulum membrane] <=> lanosteryl oleate [lipid particle]. lanosteryl oleate transport, ER membrane-lipid particle, no gene assigned. Modeling reaction required for intercellular transport, gene unknown
- H2O + lanosteryl oleate => H+ + oleate + lanosterol in the lipid particle. lanosteryl ester hydrolase (18:1), lipid particle (EC 3.1.1.13), encoded by YALI0E00528g or YALI0E32035g. PMID 16835446. Reaction included due to orthology and bidirectional BLAST with S. cerevisiae gene, added by getModelFromHomology
- zymosteryl palmitoleate [endoplasmic reticulum membrane] <=> zymosteryl palmitoleate [lipid particle]. zymosteryl palmitoleate transport, ER membrane-lipid particle, no gene assigned. Modeling reaction required for intercellular transport, gene unknown
- H2O + zymosteryl palmitoleate => H+ + zymosterol + palmitoleate in the lipid particle. zymosteryl ester hydrolase (16:1), lipid particle (EC 3.1.1.13), encoded by YALI0E00528g or YALI0E32035g. PMID 16835446. Reaction included due to orthology and bidirectional BLAST with S. cerevisiae gene, added by getModelFromHomology
- zymosterol [endoplasmic reticulum membrane] <=> zymosterol [lipid particle]. zymosterol transport, ER membrane-lipid particle, no gene assigned. Modeling reaction required for intercellular transport, gene unknown
- zymosteryl oleate [endoplasmic reticulum membrane] <=> zymosteryl oleate [lipid particle]. zymosteryl oleate transport, ER membrane-lipid particle, no gene assigned. Modeling reaction required for intercellular transport, gene unknown
- H2O + zymosteryl oleate => H+ + zymosterol + oleate in the lipid particle. zymosteryl ester hydrolase (18:1), lipid particle (EC 3.1.1.13), encoded by YALI0E00528g or YALI0E32035g. PMID 16835446. Reaction included due to orthology and bidirectional BLAST with S. cerevisiae gene, added by getModelFromHomology
- lignoceric acid [cell envelope] <=> lignoceric acid [endoplasmic reticulum membrane]. lignoceric acid transport, cell envelope-ER membrane, no gene assigned. Modeling reaction required for intercellular transport, gene unknown
- lignoceric acid [endoplasmic reticulum membrane] <=> lignoceric acid [lipid particle]. lignoceric acid transport, ER membrane-lipid particle, no gene assigned. Modeling reaction required for intercellular transport, gene unknown
- CoA + ATP + lignoceric acid <=> diphosphate + AMP + tetracosanoyl-CoA in the lipid particle. fatty-acid--CoA ligase (lignoceric acid), lipid particle, encoded by YALI0E16016g. PMID 22345606. Reaction included due to orthology and bidirectional BLAST with S. cerevisiae gene, added by getModelFromHomology
- lignoceric acid [endoplasmic reticulum membrane] <=> lignoceric acid [endoplasmic reticulum]. lignoceric acid transport, ER membrane-ER, no gene assigned. Modeling reaction required for intercellular transport, gene unknown
- cerotic acid [cell envelope] <=> cerotic acid [endoplasmic reticulum membrane]. cerotic acid transport, cell envelope-ER membrane, no gene assigned. Modeling reaction required for intercellular transport, gene unknown
- cerotic acid [endoplasmic reticulum membrane] <=> cerotic acid [lipid particle]. cerotic acid transport, ER membrane-lipid particle, no gene assigned. Modeling reaction required for intercellular transport, gene unknown
- CoA + ATP + cerotic acid <=> diphosphate + AMP + hexacosanoyl-CoA in the lipid particle. fatty-acid--CoA ligase (cerotic acid), lipid particle, encoded by YALI0E16016g. PMID 22345606. Reaction included due to orthology and bidirectional BLAST with S. cerevisiae gene, added by getModelFromHomology
- cerotic acid [endoplasmic reticulum membrane] <=> cerotic acid [endoplasmic reticulum]. cerotic acid transport, ER membrane-ER, no gene assigned. Modeling reaction required for intercellular transport, gene unknown
- zymosteryl palmitoleate [endoplasmic reticulum membrane] <=> zymosteryl palmitoleate [cell envelope]. zymosteryl palmitoleate transport, ER membrane-cell envelope, no gene assigned. Modeling reaction required for intercellular transport, gene unknown
- H2O + zymosteryl palmitoleate => H+ + zymosterol + palmitoleate in the cell envelope. zymosteryl ester hydrolase (16:1), cell envelope (EC 3.1.1.13), encoded by YALI0E00528g or YALI0E32035g. PMID 15632184. Reaction included due to orthology and bidirectional BLAST with S. cerevisiae gene, added by getModelFromHomology
- zymosterol [cell envelope] <=> zymosterol [cytoplasm]. zymosterol transport, no gene assigned. Modeling reaction required for intercellular transport, gene unknown
- zymosterol [cytoplasm] <=> zymosterol [endoplasmic reticulum membrane]. zymosterol transport, cytoplasm-ER membrane, no gene assigned. Modeling reaction required for intercellular transport, gene unknown
- zymosteryl oleate [endoplasmic reticulum membrane] <=> zymosteryl oleate [cell envelope]. zymosteryl oleate transport, ER membrane-cell envelope, no gene assigned. Modeling reaction required for intercellular transport, gene unknown
- H2O + zymosteryl oleate => H+ + zymosterol + oleate in the cell envelope. zymosteryl ester hydrolase (18:1), cell envelope (EC 3.1.1.13), encoded by YALI0E00528g or YALI0E32035g. PMID 15632184. Reaction included due to orthology and bidirectional BLAST with S. cerevisiae gene, added by getModelFromHomology
- phosphate [endoplasmic reticulum] => phosphate [endoplasmic reticulum membrane]. phosphate transport, ER-ER membrane, no gene assigned. Modeling reaction required for intercellular transport, gene unknown
- H+ [mitochondrion] <=> H+ [mitochondrial membrane]. H+ transport, mitochondrion-mitochondrial membrane, no gene assigned. Modeling reaction required for intercellular transport, gene unknown
- CMP [mitochondrion] <=> CMP [mitochondrial membrane]. CMP transport, mitochondrion-mitochondrial membrane, no gene assigned. Modeling reaction required for intercellular transport, gene unknown
- phosphate [mitochondrion] <=> phosphate [mitochondrial membrane]. phosphate transport, mitochondrion-mitochondrial membrane, no gene assigned. Modeling reaction required for intercellular transport, gene unknown
- diphosphate [mitochondrion] <=> diphosphate [mitochondrial membrane]. diphosphate transport, mitochondrion-mitochondrial membrane, no gene assigned. Modeling reaction required for intercellular transport, gene unknown
- phosphatidyl-L-serine [endoplasmic reticulum membrane] <=> phosphatidyl-L-serine [cytoplasm]. phosphatidyl-L-serine transport, ER membrane-cytoplasm, no gene assigned. Modeling reaction required for intercellular transport, gene unknown
- phosphatidylcholine [endoplasmic reticulum membrane] <=> phosphatidylcholine [cytoplasm]. phosphatidylcholine transport, ER membrane-cytoplasm, no gene assigned. Modeling reaction required for intercellular transport, gene unknown
- phosphatidylethanolamine [endoplasmic reticulum membrane] <=> phosphatidylethanolamine [cytoplasm]. phosphatidylethanolamine transport, ER membrane-cytoplasm, no gene assigned. Modeling reaction required for intercellular transport, gene unknown
- triglyceride [endoplasmic reticulum membrane] <=> triglyceride [cytoplasm]. triglyceride transport, ER membrane-cytoplasm, no gene assigned. Modeling reaction required for intercellular transport, gene unknown
- acyl-CoA + sn-2-acyl-1-lysophosphatidylinositol <=> CoA + 1-phosphatidyl-1D-myo-inositol in the endoplasmic reticulum membrane. lysoPI acyltransferase, ER membrane (EC 2.3.-.-), encoded by YALI0F02937g. PMID 22345606. Reaction included due to bidirectional BLAST with S. cerevisiae gene, collapsed lipid metabolism
- 1-acylglycerophosphocholine + acyl-CoA => CoA + phosphatidylcholine in the mitochondrial membrane. lysoPC acyltransferase, mitochondrial membrane, no gene assigned. Collapsed lipid metabolism
- H2O + 1-phosphatidyl-1D-myo-inositol 3,5-bisphosphate => phosphate + 1-phosphatidyl-1D-myo-inositol 3-phosphate in the vacuolar membrane. PI 3,5-P2 phosphatase (EC 3.1.3.-), encoded by YALI0E33099g and YALI0B22682g. PMID 22345606. Reaction included due to bidirectional BLAST with S. cerevisiae gene, collapsed lipid metabolism
- H2O + 1-acyl-sn-glycerol 3-phosphate => phosphate + 1-monoglyceride in the cytoplasm. lysoPA phosphatase, cytoplasm, encoded by YALI0F26785g. PMID 22345606. Reaction included due to bidirectional BLAST with S. cerevisiae gene, collapsed lipid metabolism
- H2O + 1-acyl-sn-glycerol 3-phosphate => phosphate + 1-monoglyceride in the Golgi membrane. lysoPA phosphatase, Golgi membrane (EC 3.1.3.-, 3.1.3.4), encoded by YALI0B14531g. PMID 22345606. Reaction included due to bidirectional BLAST with S. cerevisiae gene, collapsed lipid metabolism
- ATP + phosphatidate <=> ADP + 1,2-diacylglycerol 3-diphosphate in the vacuolar membrane. PA kinase, vacuolar membrane, no gene assigned. Collapsed lipid metabolism
- CoA + ATP + linoleate <=> AMP + diphosphate + linoleoyl-CoA in the endoplasmic reticulum membrane. fatty-acid--CoA ligase (octadecadienoate), ER membrane, encoded by YALI0D17864g. Manual curation from iYali4
- CoA + ATP + linoleate <=> diphosphate + AMP + linoleoyl-CoA in the lipid particle. fatty-acid--CoA ligase (octadecadienoate), lipid particle, encoded by YALI0D17864g. Manual curation from iYali4
- ATP + CoA + linoleate <=> AMP + diphosphate + linoleoyl-CoA in the peroxisome. fatty-acid--CoA ligase (octadecadienoate), peroxisome (EC 6.2.1.3), encoded by YALI0E16016g. Manual curation from iYali4
- Propionate [extracellular] => Propionate [cytoplasm]. Propionate Extracellular Transporter, encoded by MFS1.
- Propionate <=> Propionyl-CoA in the cytoplasm. Propionate CoA-transferase, no gene assigned.
- Propionyl-CoA [cytoplasm] <=> propionyl-CoA [mitochondrion]. Propionyl-CoA transporter [c] - [m], no gene assigned.
- propionyl-CoA + ATP <=> (S)-Methylmalonyl-CoA + ADP in the mitochondrion. Propionyl-CoA carboxylase, no gene assigned.
- (S)-Methylmalonyl-CoA <=> (R)-Methylmalonyl-CoA in the mitochondrion. Methylmalonyl-CoA epimerase, no gene assigned.
- (R)-Methylmalonyl-CoA <=> succinyl-CoA in the mitochondrion. (R)-Methylmalonyl-CoA CoA-carbonylmutase, no gene assigned.
- Propionyl-CoA + oxygen <=> Propenoyl-CoA + hydrogen peroxide in the cytoplasm. propanoyl-CoA: electron-transfer flavoprotein 2,3-oxidoreductase, encoded by P06149.3.
- Propenoyl-CoA <=> 3-hydroxypropionyl-CoA + H2O in the cytoplasm. 3-hydroxypropionyl-CoA hydrolyase, no gene assigned.
- 3-hydroxypropionyl-CoA + diphosphate + AMP <=> 3-Hydroxypropanoate + CoA + ATP in the cytoplasm. 3-hydroxypropionate:CoA ligase (AMP-forming), no gene assigned.
- 3-Hydroxypropanoate + NAD <=> 3-oxopropanoate + NADH + H+ in the cytoplasm. 3-hydroxypropanoate:NAD+ oxidoreductase, no gene assigned.
- 3-oxopropanoate + NAD + CoA <=> NADH + H+ + acetyl-CoA + CO2 in the cytoplasm. 3-Oxopropanoate:NAD+ oxidoreductase (decarboxylating, CoA-acetylating), no gene assigned.
- acetyl-CoA [cytoplasm] <=> acetyl-CoA [nucleus]. acetyl-CoA transport, no gene assigned. Modeling reaction required for intercellular transport, gene unknown
- H2O + 1,2-diacylglycerol 3-diphosphate => H+ + phosphate + phosphatidate in the Golgi membrane. DGPP phosphatase (EC 3.1.3.-, 3.1.3.4), encoded by YALI0B14531g. PMID 22345606. Reaction included due to bidirectional BLAST with S. cerevisiae gene, collapsed lipid metabolism
- ATP + phosphatidate <=> ADP + 1,2-diacylglycerol 3-diphosphate in the Golgi membrane. PA kinase, Golgi membrane, no gene assigned. Collapsed lipid metabolism